One subsystem of GCF_009876425.1 (pascalaldo/bigg_models_data), a genome-scale metabolic model of an organism or community that the file does not name: 3 reactions and 3 genes.
The model file names no subsystems; reactions are grouped by the subsystem or pathway that their identifiers have in BiGG, VMH, KEGG or MetaCyc, so a group may be only a fragment of its pathway.

1. 2 Methylprop 2 enoyl CoA  2 Methylbut 2 enoyl CoA, EC 4.2.1.17
   Trans-2-Methylbut-2-enoyl-CoA + H2O => (S)-3-Hydroxy-2-methylbutyryl-CoA  (cytosol)
   Genes: CLOINNGCF_009876425_21150
   Rhea 31119, 31120; KEGG R04204; MetaNetX MNXR97894

2. 3 hydroxyacyl CoA dehydrogenase  2 Methylacetoacetyl CoA, EC 1.1.1.178, 1.1.1.35
   (S)-3-Hydroxy-2-methylbutyryl-CoA + Nicotinamide adenine dinucleotide <=> 2-Methyl-3-acetoacetyl-CoA + H+ + Nicotinamide adenine dinucleotide - reduced  (cytosol)
   Genes: CLOINNGCF_009876425_10715
   Rhea 13281, 13282; KEGG R04203; MetaNetX MNXR100550

3. 2-Methylacetyl-CoA thiolase, EC 2.3.1.16, 2.3.1.9
   2-Methyl-3-acetoacetyl-CoA + Coenzyme A => Acetyl-CoA + Propanoyl-CoA  (cytosol)
   Genes: CLOINNGCF_009876425_21175
   Rhea 30719, 30720; KEGG R00927; MetaNetX MNXR95195

Genes: CLOINNGCF_009876425_21150, CLOINNGCF_009876425_10715, CLOINNGCF_009876425_21175

Subsystem: Valine, leucine and isoleucine degradation